One subsystem of Path2Models BMID000000142472, a genome-scale metabolic model of Chlamydia trachomatis E/SotonE8: 2 reactions and 7 genes.
The model assigns no subsystems; reactions are grouped by the KEGG pathway of their KEGG reaction, so a group may be only a fragment of its pathway. Arrows are two-way because the pipeline did not curate directions.

reaction | equation | compartment | EC | gene rule | PMID
acyl-CoA:1-acyl-sn-glycerol-3-phosphate 2-O-acyltransferase | a 1,2-diacylglycerol-3-phosphate + CoA <=> 1-acyl-sn-glycerol 3-phosphate + acyl-CoA | intracellular | 2.3.1.51 | SOTONE8_00484 or SOTONE8_00834 or MetaCyc_GJU4_480_MONOMER or MetaCyc_GJU4_824_MONOMER | -
acyl-CoA:sn-glycerol-3-phosphate 1-O-acyltransferase | CoA + 1-acyl-sn-glycerol 3-phosphate <=> acyl-CoA + sn-glycerol 3-phosphate(2-) | intracellular | 2.3.1.15 | SOTONE8_00865 or SOTONE8_00870 or MetaCyc_GJU4_858_MONOMER | -

Subsystem: Glycerolipid metabolism